KBase model GCF_000166395.1: Valine, leucine and isoleucine biosynthesis
Organism: Leadbetterella byssophila DSM 17132
8 reactions and 5 genes.
The model file names no subsystems; reactions are grouped by the subsystem or pathway that their identifiers have in BiGG, VMH, KEGG or MetaCyc, so a group may be only a fragment of its pathway.

reaction | equation | compartment | EC | gene rule | PMID
(S)-2-Aceto-2-hydroxybutanoate:NADP+ oxidoreductase (isomerizing) | 2-Aceto-2-hydroxybutanoate <-> (R)-3-Hydroxy-3-methyl-2-oxopentanoate | cytosol | 1.1.1.86, 5.4.99.3 | LBYS_RS11330 | -
(R)-2,3-Dihydroxy-3-methylpentanoate:NADP+ oxidoreductase (isomerizing) | NADP + 2,3-Dihydroxy-3-methylvalerate <-> NADPH + H+ + (R)-3-Hydroxy-3-methyl-2-oxopentanoate | cytosol | 1.1.1.86 | LBYS_RS11330 | -
3-Isopropylmalate hydro-lyase | 3-Isopropylmalate <-> H2O + 2-Isopropylmaleate | cytosol | 4.2.1.33 | LBYS_RS13355 or LBYS_RS13360 or (LBYS_RS13360 and LBYS_RS13355) | -
2-Isopropylmalate hydro-lyase | 2-Isopropylmalate <-> H2O + 2-Isopropylmaleate | cytosol | 4.2.1.33 | LBYS_RS13355 or LBYS_RS13360 or (LBYS_RS13360 and LBYS_RS13355) | -
3-Isopropylmalate:NAD+ oxidoreductase | NAD + 3-Isopropylmalate <-> NADH + H+ + 2-isopropyl-3-oxosuccinate | cytosol | 1.1.1.85 | LBYS_RS13345 | -
(R)-2,3-Dihydroxy-3-methylpentanoate hydro-lyase | 2,3-Dihydroxy-3-methylvalerate -> H2O + 3MOP | cytosol | 4.2.1.9 | LBYS_RS11315 | -
(R)-2,3-Dihydroxy-3-methylbutanoate:NADP+ oxidoreductase (isomerizing) | NADP + 2,3-Dihydroxy-isovalerate <-> NADPH + H+ + 2-Oxo-3-hydroxyisovalerate | cytosol | 1.1.1.86 | LBYS_RS11330 | -
acetyl-CoA:3-methyl-2-oxobutanoate C-acetyltransferase (thioester-hydrolysing, carboxymethyl-forming) | H2O + Acetyl-CoA + 3-Methyl-2-oxobutanoate -> CoA + H+ + 2-Isopropylmalate | cytosol | 2.3.3.13, 4.1.3.12 | - | -

Genes: LBYS_RS11330, LBYS_RS13355, LBYS_RS13360, LBYS_RS13345, LBYS_RS11315